One subsystem of C_symbiosum (DriesClose/Validation-PaRMMoSaHN), a genome-scale metabolic model of an organism or community that the file does not name: 7 reactions and 25 genes.

- H2O + ATP => Phosphate + H+ + ADP in the cytosol. ATP phosphohydrolase (protein-secreting) (EC 7.1.2.2, 3.6.3.14), encoded by ((NOEMGP_14050 or NOEMGP_15090 or NOEMGP_17250) and (NOEMGP_17260 or NOEMGP_20690)) or NOEMGP_01070 or NOEMGP_04940 or NOEMGP_04945 or NOEMGP_05380 or NOEMGP_05385 or NOEMGP_06545 or NOEMGP_06730 or NOEMGP_08180 or NOEMGP_08330 or NOEMGP_09360 or NOEMGP_10235 or NOEMGP_11390 or NOEMGP_11760 or NOEMGP_11965 or NOEMGP_14830 or NOEMGP_15755 or NOEMGP_16685 or NOEMGP_17965 or NOEMGP_21585.
- H2O + UDP-N-acetylglucosamine => UDP + N-Acetyl-D-mannosamine in the cytosol. UDP-N-acetyl-D-glucosamine 2-epimerase (EC 5.1.3.14), encoded by NOEMGP_17140.
- UDP-N-acetylglucosamine <=> UDP-N-acetyl-D-mannosamine in the cytosol. UDP-N-acetyl-D-glucosamine 2-epimerase (EC 5.1.3.14), encoded by NOEMGP_17140.
- H2O + UDP-N-acetyl-D-mannosamine => UDP + N-Acetyl-D-mannosamine in the cytosol. N-acetyl-D-mannosamine N-acetylmannosaminohydrolase (EC 5.1.3.14), encoded by NOEMGP_17140.
- Prenol-45n teichoic acid + Peptidoglycan polymer (n-1 subunits) <=> H+ + Undecaprenylphosphate + glycerol teichoic acid (n=45), linked, unsubstituted in the cytosol. Teichoic acid (unsubstituted) export (EC 7.5.2.4, 3.6.3.40), encoded by NOEMGP_16685.
- Peptidoglycan polymer (n-1 subunits) + Prenol-45n teichoic acid-glucose substituted <=> H+ + Undecaprenylphosphate + glycerol teichoic acid (n=45), linked, glucose substituted in the cytosol. Teichoic acid (glucose substituted) export (EC 7.5.2.4, 3.6.3.40), encoded by NOEMGP_16685.
- Peptidoglycan polymer (n-1 subunits) + Prenol-45n teichoic acid-alanine substituted <=> H+ + Undecaprenylphosphate + glycerol teichoic acid (n=45), linked, D-ala substituted in the cytosol. Teichoic acid (D-alanine substituted) export (EC 7.5.2.4, 3.6.3.40), encoded by NOEMGP_16685.

Subsystem: poly(glycerol phosphate) wall teichoic acid biosynthesis